Phenylpropanoid biosynthesis in Escherichia coli KTE180
Subsystem of AGORA2 Escherichia coli KTE180, a genome-scale metabolic model of Escherichia coli KTE180, version 2.01. It holds 4 reactions and 2 genes.

reaction | equation | compartment | EC | gene rule | PMID
CALDHOR: Coniferyl aldehyde:NADP oxidoreductase | Coniferaldehyde + H2O + NADP+ <=> Ferulate + 2 H+ + NADPH | cytosol | - | WKY_RS17505 or WP_000173201.1 | -
CALDOR: Coniferyl aldehyde:NAD oxidoreductase | Coniferaldehyde + H2O + NAD+ <=> Ferulate + 2 H+ + NADH | cytosol | - | WP_000173201.1 or WKY_RS17505 | -
SALDOR: sinapoyl aldehyde:NADP oxidoreductase | H2O + NADP+ + Sinapaldehyde <=> 2 H+ + NADPH + Sinapate | cytosol | - | WP_000173201.1 or WKY_RS17505 | -
SPLALDOR: sinapoyl aldehyde:NAD oxidoreductase | H2O + NAD+ + Sinapaldehyde <=> 2 H+ + NADH + Sinapate | cytosol | - | WKY_RS17505 or WP_000173201.1 | -

Genes: WKY_RS17505, WP_000173201.1